Pentose and glucuronate interconversions in Burkholderia cenocepacia PC184
Subsystem of AGORA2 Burkholderia cenocepacia PC184, a genome-scale metabolic model of Burkholderia cenocepacia PC184, version 2.01. It holds 26 reactions and 36 genes.

1. 2,5-dioxopentanoate:NADP+ 5-oxidoreductase, EC 1.2.1.3, 1.2.1.26
   2,5-Dioxopentanoate + H2O + NADP+ ⇌ 2-Oxoglutarate + 2 H+ + NADPH  (cytosol)
   Genes: BCPG_RS31095 or BCPG_RS17335
   MetaNetX MNXR5727

2. 2-dehydro-3-deoxy-D-pentonate aldolase
   2-Dehydro-3-deoxy-L-pentonate ⇌ glycolaldehyde + Pyruvate  (cytosol)
   Genes: WP_012327880.1

3. 2-Dehydro-3-deoxy-D-fuconate glycolaldehyde
   2-Dehydro-3-deoxy-D-fuconate ⇌ (R)-lactaldehyde + Pyruvate  (cytosol)
   Genes: WP_012327880.1

4. arabinose-5-phosphate isomerase, EC 5.3.1.13
   D-ribulose 5-phosphate(2-) ⇌ D-Arabinose 5-phosphate  (cytosol)
   Genes: BCPG_RS10660
   MetaNetX MNXR300

5. ATP:D-arabinose 5-phosphotransferase
   D-Arabinose + ATP ⇌ ADP + D-Arabinose 5-phosphate + H+  (cytosol)
   Genes: BCPG_RS06015 or WP_006476960.1
   MetaNetX MNXR8073

6. D-arabitol dehydrogenase, EC 1.1.1.11
   D-Arabitol + NAD+ ⇌ H+ + NADH + D-xylulose  (cytosol)
   Genes: (WP_006477984.1 or BCPG_RS11645) or (BCPG_RS11645 or WP_006477984.1)
   MetaNetX MNXR81453

7. xylose isomerase, EC 5.3.1.5
   aldehydo-D-xylose ⇌ D-xylulose  (cytosol)
   Genes: (WP_006477882.1 or WP_034174117.1 or WP_006477883.1) or (WP_006479479.1 or WP_012328695.1 or BCPG_RS15020)
   MetaNetX MNXR93714

8. altronate hydrolase, EC 4.2.1.7
   D-Altronate → 2-Dehydro-3-deoxy-D-gluconate + H2O  (cytosol)
   MetaNetX MNXR686

9. 2-dehydro-3-deoxygluconokinase, EC 2.7.1.178, 2.7.1.45
   2-Dehydro-3-deoxy-D-gluconate + ATP → 2-Dehydro-3-deoxy-D-gluconate 6-phosphate + ADP + H+  (cytosol)
   Genes: BCPG_RS00260

10. 2-deoxy-D-gluconate 3-dehydrogenase
   2-Dehydro-3-deoxy-D-gluconate + NAD+ ⇌ 2,5-Diketo-3-deoxy-D-gluconate + H+ + NADH  (cytosol)
   Genes: WP_012339043.1

11. L-arabinose isomerase, EC 5.3.1.4
   L-arabinose ⇌ L-Ribulose  (cytosol)
   Genes: BCPG_RS29240 or BCPG_RS19755 or BCPG_RS11265 or BCPG_RS18285 or WP_023476713.1 or BCPG_RS26360 or BCPG_RS15770 or BCPG_RS04765
   MetaNetX MNXR5440

12. 2-deoxy-D-gluconate 3-dehydrogenase
   2-Deoxy-D-gluconate + NAD+ ⇌ 3-Dehydro-2-deoxy-D-gluconate + H+ + NADH  (cytosol)
   Genes: WP_012339043.1

13. D ribose aldose ketose isomerase
   D-ribose ⇌ D-ribulose  (cytosol)
   Genes: BCPG_RS19065
   MetaNetX MNXR71594

14. D-Gluconate:NAD+ 5-oxidoreductase
   D-gluconate + NAD+ ⇌ 5-Dehydro-D-gluconate + H+ + NADH  (cytosol)
   Genes: WP_006476938.1

15. D-Galactono-1,4-lactone hydroxyacylhydrolase
   gamma-D-Galactonolactone + H2O ⇌ D-Galactonate + H+  (cytosol)
   Genes: WP_006476409.1

16. glucuronate isomerase (D-glucuronate), EC 5.3.1.12
   D-glucuronate ⇌ D-Fructuronate  (cytosol)
   MetaNetX MNXR2849

17. Mannonate oxidoreductase, EC 1.1.1.57
   D-Mannonate + NAD+ ⇌ D-Fructuronate + H+ + NADH  (cytosol)
   MetaNetX MNXR3421

18. glucuronate isomerase (D-galacturonate), EC 5.3.1.12
   D-Galacturonate ⇌ D-Tagaturonate  (cytosol)
   MetaNetX MNXR84894

19. tagaturonate reductase, EC 1.1.1.58
   D-Altronate + NAD+ ⇌ H+ + NADH + D-Tagaturonate  (cytosol)
   MetaNetX MNXR4977

20. D-mannonate hydrolyase, EC 4.2.1.8
   D-Mannonate → 2-Dehydro-3-deoxy-D-gluconate + H2O  (cytosol)
   Genes: BCPG_RS16915 or WP_034175269.1
   MetaNetX MNXR3617

21. L-ribulose-5-phosphate 3-epimerase, EC 5.1.3.22, 5.-.-.-
   L-Ribulose 5-phosphate ⇌ L-Xylulose 5-phosphate  (cytosol)
   Genes: WP_006476953.1
   MetaNetX MNXR5347

22. L-ribulose-phosphate 4-epimerase, EC 5.1.3.4
   L-Ribulose 5-phosphate ⇌ D-xylulose 5-phosphate(2-)  (cytosol)
   MetaNetX MNXR4588

23. UDP-4-deoxy-4-formamido-L-arabinose:undecaprenyl-phosphate 4-deoxy-4-formamido-L-arabinosyltransferase
   Uridine 5-diphospho-beta-(4-deoxy-4-formamido-L-arabinose) + Undecaprenyl phosphate ⇌ Undecaprenyl phosphate alpha-L-Ara4FN + UDP  (cytosol)
   Genes: BCPG_RS27405

24. UDP galactose:undecaprenyl-phosphate galactose phosphotransferase
   Undecaprenyl phosphate + UDP-D-galactose(2-) ⇌ alpha-D-Galactosyl-diphosphoundecaprenol + UMP  (cytosol)
   Genes: BCPG_RS22435

25. UDP-glucose 4,6-hydro-lyase (UDP-4-dehydro-6-deoxy-D-glucose-forming)
   UDPglucose ⇌ H2O + UDP-4-dehydro-6-deoxy-D-glucose  (cytosol)
   Genes: WP_034175269.1 or BCPG_RS16915

26. UDPglucoseNAD+ oxidoreductase, EC 1.1.1.22
   H2O + 2 NAD+ + UDPglucose ⇌ 3 H+ + 2 NADH + UDP-D-glucuronate  (cytosol)
   Genes: BCPG_RS19745 or WP_006476568.1 or WP_006479486.1 or BCPG_RS03865
   MetaNetX MNXR70030